Lipopolysaccharide biosynthesis in Thioalkalivibrio sp. (strain HL-EbGR7)
Subsystem of Path2Models BMID000000141449, a genome-scale metabolic model of Thioalkalivibrio sp. (strain HL-EbGR7). It holds 13 reactions and 21 genes.
The model assigns no subsystems; reactions are grouped by the KEGG pathway of their KEGG reaction, so a group may be only a fragment of its pathway. Arrows are two-way because the pipeline did not curate directions.

1. R05075, EC 2.3.1.-
   holo-[acyl-carrier protein] + Kdo2-lipid A(6-) <=> (KDO)2-(lauroyl)-lipid IVA + myristoyl-[acyl-carrier protein]  (intracellular)
   Genes: Tgr7_0205

2. R05146, EC 2.3.1.-
   (KDO)2-(lauroyl)-lipid IVA + holo-[acyl-carrier protein] <=> a dodecanoyl-[acp] + (KDO)2-lipid IVA  (intracellular)
   Genes: Tgr7_0206 or Tgr7_0480

3. CMP-3-deoxy-D-manno-oct-2-ulosonate:(KDO)-lipid IVA 3-deoxy-D-manno-oct-2-ulosonate transferase, EC 2.4.99.13
   H(+) + CMP + (KDO)2-lipid IVA <=> (KDO)-lipid IVA + CMP-3-deoxy-D-manno-octulosonate  (intracellular)
   Genes: Tgr7_0481 or Tgr7_0870

4. CTP:3-deoxy-D-manno-octulosonate cytidylyltransferase, EC 2.7.7.38
   H(+) + diphosphate(3-) + CMP-3-deoxy-D-manno-octulosonate <=> CTP(3-) + 3-deoxy-D-manno-octulosonate  (intracellular)
   Genes: Tgr7_1375 or MetaCyc_GH5B_1396_MONOMER

5. 3-Deoxy-D-manno-octulosonate-8-phosphate 8-phosphohydrolase, EC 3.1.3.45
   phosphate + 3-deoxy-D-manno-octulosonate <=> 8-phosphonato-3-deoxy-D-manno-oct-2-ulosonate(3-) + H2O  (intracellular)
   Genes: Tgr7_0730 or MetaCyc_GH5B_732_MONOMER

6. phosphoenolpyruvate:D-arabinose-5-phosphate C-(1-carboxyvinyl)transferase (phosphate-hydrolysing, 2-carboxy-2-oxoethyl-forming), EC 2.5.1.55, 4.1.2.16
   D-arabinose 5-phosphate + H2O + phosphoenolpyruvate <=> 8-phosphonato-3-deoxy-D-manno-oct-2-ulosonate(3-) + phosphate  (intracellular)
   Genes: Tgr7_1183 or MetaCyc_GH5B_1200_MONOMER

7. CMP-3-deoxy-D-manno-oct-2-ulosonate:lipid IVA 3-deoxy-D-manno-oct-2-ulosonate transferase, EC 2.4.99.12
   H(+) + (KDO)-lipid IVA + CMP <=> lipid IVA(4-) + CMP-3-deoxy-D-manno-octulosonate  (intracellular)
   Genes: Tgr7_0481 or Tgr7_0870

8. ATP:2,3,2',3'-tetrakis(3-hydroxytetradecanoyl)-D-glucosaminyl-beta-D-1,6-glucosaminyl-alpha-phosphate 4-O'-phosphotransferase, EC 2.7.1.130
   H(+) + lipid IVA(4-) + ADP <=> lipid A disaccharide + ATP  (intracellular)
   Genes: Tgr7_1373 or MetaCyc_GH5B_1394_MONOMER

9. UDP-2,3-bis(3-hydroxytetradecanoyl)glucosamine:2,3-bis-(3-hydroxytetradecanoyl)-alpha-D-glucosaminyl-1-phosphate 2,3-bis(3-hydroxytetradecanoyl)-glucosaminyltransferase, EC 2.4.1.182
   H(+) + lipid A disaccharide + UDP <=> UDP-2,3-bis(3-hydroxytetradecanoyl)-D-glucosamine(2-) + lipid X(2-)  (intracellular)
   Genes: Tgr7_1172 or MetaCyc_GH5B_1189_MONOMER

10. UDP-2,3-bis[(3R)-3-hydroxymyristoyl]-alpha-D-glucosamine 2,3-bis[(3R)-3-hydroxymyristoyl]-beta-D-glucosaminyl 1-phosphate phosphohydrolase, EC 3.6.1.54
   2 H(+) + lipid X(2-) + UMP(2-) <=> UDP-2,3-bis(3-hydroxytetradecanoyl)-D-glucosamine(2-) + H2O  (intracellular)
   Genes: Tgr7_0933 or MetaCyc_GH5B_938_MONOMER

11. (3R)-3-hydroxymyristoyl-[acyl-carrier protein]:UDP-3-O-[(3R)-3-hydroxymyristoyl]-alpha-D-glucosamine N-acetyltransferase, EC 2.3.1.191
   UDP-2,3-bis(3-hydroxytetradecanoyl)-D-glucosamine(2-) + holo-[acyl-carrier protein] <=> (3R)-3-Hydroxytetradecanoyl-[acyl-carrier protein] + UDP-3-O-[(3R)-3-hydroxytetradecanoyl]-D-glucosamine(1-)  (intracellular)
   Genes: Tgr7_1169

12. (R)-3-Hydroxytetradecanoly-[acyl-carrier-protein]:UDP-N-acetyl-glucosamine 3-O-(3-hydroxytetradecanoyl)transferase, EC 2.3.1.129
   UDP-3-O-[(3R)-3-hydroxytetradecanoyl]-N-acetyl-alpha-D-glucosamine + holo-[acyl-carrier protein] <=> (3R)-3-Hydroxytetradecanoyl-[acyl-carrier protein] + UDP-N-acetyl-alpha-D-glucosamine(2-)  (intracellular)
   Genes: Tgr7_1171

13. UDP-3-O-[(3R)-3-hydroxymyristoyl]-N-acetylglucosamine amidohydrolase, EC 3.5.1.108
   H2O + UDP-3-O-[(3R)-3-hydroxytetradecanoyl]-N-acetyl-alpha-D-glucosamine <=> UDP-3-O-[(3R)-3-hydroxytetradecanoyl]-D-glucosamine(1-) + acetate  (intracellular)
   Genes: Tgr7_0776 or MetaCyc_GH5B_779_MONOMER